Purine metabolism in Fructilactobacillus florum DSM 22689 = JCM 16035
Subsystem of Lactobacillus florum DSM 22689 = JCM 16035 (Tjmoutinho/Lactobacillus), a genome-scale metabolic model of Fructilactobacillus florum DSM 22689 = JCM 16035. It holds 33 reactions and 35 genes.
The model file names no subsystems; reactions are grouped by the subsystem or pathway that their identifiers have in BiGG, VMH, KEGG or MetaCyc, so a group may be only a fragment of its pathway.

reaction | equation | compartment | EC | gene rule | PMID
rxn00062_c: ATP phosphohydrolase (protein-secreting) | H2O + ATP -> ADP + Phosphate + H+ | cytosol | 3.6.1.15, 3.6.1.3, 3.6.1.5 | 1423745_._3_._peg_._1754 or 1423745_._3_._peg_._1756 or 1423745_._3_._peg_._784 or 1423745_._3_._peg_._787 | -
rxn00242_c: guanosine-3',5'-bis(diphosphate) 3'-diphosphohydrolase | H2O + Guanosine 3',5'-bis(diphosphate) -> PPi + GDP | cytosol | 3.1.7.2 | 1423745_._3_._peg_._340 or 1423745_._3_._peg_._341 | -
rxn00097_c: ATP:AMP phosphotransferase | ATP + AMP + H+ <-> 2 ADP | cytosol | 2.7.4.3 | 1423745_._3_._peg_._875 | -
rxn01444_c: ATP:deoxyguanosine 5'-phosphotransferase | ATP + Deoxyguanosine <-> ADP + H+ + dGMP | cytosol | 2.7.1.113 | ((1423745_._3_._peg_._1605 or 1423745_._3_._peg_._1606 or 1423745_._3_._peg_._822 or 1423745_._3_._peg_._823) and (1423745_._3_._peg_._1605 or 1423745_._3_._peg_._1606 or 1423745_._3_._peg_._822 or 1423745_._3_._peg_._823)) or (1423745_._3_._peg_._1605 or 1423745_._3_._peg_._1606 or 1423745_._3_._peg_._822 or 1423745_._3_._peg_._823) | -
rxn01509_c: ATP:(d)GMP phosphotransferase | ATP + H+ + dGMP <-> ADP + dGDP | cytosol | 2.7.4.12, 2.7.4.8 | 1423745_._3_._peg_._108 or 1423745_._3_._peg_._108 | -
rxn00927_c: Adenosine ribohydrolase | H2O + Adenosine <-> D-Ribose + Adenine | cytosol | 3.2.2.1, 3.2.2.7, 3.2.2.8 | 1423745_._3_._peg_._1512 | -
rxn01545_c: Xanthosine ribohydrolase | H2O + Xanthosine <-> D-Ribose + XAN | cytosol | 3.2.2.1, 3.2.2.8 | 1423745_._3_._peg_._1512 | -
rxn01299_c: Inosine ribohydrolase | H2O + Inosine <-> D-Ribose + HYXN | cytosol | 3.2.2.1, 3.2.2.2, 3.2.2.8 | 1423745_._3_._peg_._1512 | -
rxn01226_c: Guanosine ribohydrolase | H2O + Guanosine <-> D-Ribose + Guanine | cytosol | 3.2.2.1, 3.2.2.8 | 1423745_._3_._peg_._1512 | -
rxn00915_c: GMP:diphosphate 5-phospho-alpha-D-ribosyltransferase | PRPP + Guanine -> PPi + H+ + GMP | cytosol | 2.4.2.22, 2.4.2.7, 2.4.2.8 | 1423745_._3_._peg_._1972 | -
rxn00837_c: inosine-5'-phosphate:NADP+ oxidoreductase (aminating) | NADPH + 2 H+ + GMP -> NADP + NH3 + IMP | cytosol | 1.6.6.8, 1.7.1.7 | 1423745_._3_._peg_._1183 | -
rxn00838_c: IMP:L-aspartate ligase (GDP-forming) | GTP + L-Aspartate + IMP -> Phosphate + GDP + 2 H+ + Adenylosuccinate | cytosol | 6.3.4.4 | 1423745_._3_._peg_._992 or 1423745_._3_._peg_._993 | -
rxn00800_c: N6-(1,2-dicarboxyethyl)AMP AMP-lyase (fumarate-forming) | Adenylosuccinate <-> AMP + Fumarate | cytosol | 4.3.2.2 | 1423745_._3_._peg_._991 or 1423745_._3_._peg_._991 | -
rxn03136_c: 1-(5'-Phosphoribosyl)-5-amino-4-(N-succinocarboxamide)-imidazole AMP-lyase | SAICAR <-> H+ + Fumarate + AICAR | cytosol | 4.3.2.2 | 1423745_._3_._peg_._991 or 1423745_._3_._peg_._991 | -
rxn00834_c: IMP:NAD+ oxidoreductase | H2O + NAD + IMP <-> NADH + H+ + XMP | cytosol | 1.1.1.205 | 1423745_._3_._peg_._1101 | -
rxn00239_c: ATP:GMP phosphotransferase | ATP + H+ + GMP <-> ADP + GDP | cytosol | 2.7.4.8 | 1423745_._3_._peg_._108 or 1423745_._3_._peg_._108 | -
rxn01225_c: Guanine aminohydrolase | H2O + H+ + Guanine -> NH3 + XAN | cytosol | 3.5.4.3 | 1423745_._3_._peg_._745 | -
rxn01544_c: XMP:pyrophosphate phosphoribosyltransferase | PRPP + XAN -> PPi + H+ + XMP | cytosol | 2.4.2.22, 2.4.2.8 | 1423745_._3_._peg_._1972 or 1423745_._3_._peg_._845 | -
rxn00836_c: IMP:diphosphate phospho-D-ribosyltransferase | PRPP + HYXN -> PPi + H+ + IMP | cytosol | 2.4.2.8 | 1423745_._3_._peg_._1972 | -
rxn00139_c: AMP:diphosphate phospho-D-ribosyltransferase | PRPP + Adenine -> PPi + AMP + H+ | cytosol | 2.4.2.7, 2.4.2.8 | 1423745_._3_._peg_._1401 | -
rxn00775_c: ADPribose ribophosphohydrolase | H2O + ADPribose -> AMP + 2 H+ + ribose-5-phosphate | cytosol | 3.6.1.-, 3.6.1.13, 3.6.1.21 | 1423745_._3_._peg_._1330 | -
rxn01508_c: ATP:deoxyadenosine 5'-phosphotransferase | ATP + Deoxyadenosine <-> ADP + H+ + dAMP | cytosol | 2.7.1.76 | (1423745_._3_._peg_._1605 or 1423745_._3_._peg_._1606 or 1423745_._3_._peg_._822 or 1423745_._3_._peg_._823) and (1423745_._3_._peg_._1605 or 1423745_._3_._peg_._1606 or 1423745_._3_._peg_._822 or 1423745_._3_._peg_._823) | -
rxn01127_c: ATP:dAMP phosphotransferase | ATP + H+ + dAMP <-> ADP + dADP | cytosol | 2.7.4.11, 2.7.4.3 | 1423745_._3_._peg_._875 | -
rxn05231_c: 2'-Deoxyadenosine 5'-diphosphate:oxidized-thioredoxin 2'-oxidoreductase | ADP + trdrd -> H2O + dADP + trdox | cytosol | 1.17.4.1 | (1423745_._3_._peg_._418 or 1423745_._3_._peg_._419) and (1423745_._3_._peg_._420 or 1423745_._3_._peg_._421 or 1423745_._3_._peg_._422) and 1423745_._3_._peg_._1556 | -
rxn00303_c: ATP:GTP 3'-diphosphotransferase | ATP + GTP <-> AMP + 2 H+ + Guanosine 5'-triphosphate,3'-diphosphate | cytosol | 2.7.6.5 | (1423745_._3_._peg_._340 or 1423745_._3_._peg_._341) or 1423745_._3_._peg_._1299 | -
rxn02521_c: 2',3'-Cyclic AMP 3'-nucleotidohydrolase | H2O + 2',3'-Cyclic AMP -> H+ + 3'-AMP | cytosol | 3.1.4.16 | 1423745_._3_._peg_._1518 or 1423745_._3_._peg_._1993 | -
rxn03483_c: 2',3'-Cyclic GMP 3'-nucleotidohydrolase | H2O + 2',3'-Cyclic GMP -> H+ + Gp | cytosol | 3.1.4.16 | 1423745_._3_._peg_._1518 or 1423745_._3_._peg_._1993 | -
rxn00134_c: ATP:adenosine 5'-phosphotransferase | ATP + Adenosine <-> ADP + AMP + H+ | cytosol | 2.7.1.20, 2.7.1.74 | 1423745_._3_._peg_._37 | -
rxn05233_c: 2'-Deoxyguanosine 5'-diphosphate:oxidized-thioredoxin 2'-oxidoreductase | GDP + trdrd -> H2O + dGDP + trdox | cytosol | 1.17.4.1 | (1423745_._3_._peg_._418 or 1423745_._3_._peg_._419) and (1423745_._3_._peg_._420 or 1423745_._3_._peg_._421 or 1423745_._3_._peg_._422) and 1423745_._3_._peg_._1556 | -
rxn04453_c: 5-Hydroxyisourate amidohydrolase | H2O + 5-Hydroxyisourate -> H+ + 5-Hydroxy-2-oxo-4-ureido-2,5-dihydro-1H-imidazole-5-carboxylate | cytosol | 3.5.2.17 | 1423745_._3_._peg_._551 or 1423745_._3_._peg_._552 | -
rxn04457_c: rxn04457 | 5-Hydroxy-2-oxo-4-ureido-2,5-dihydro-1H-imidazole-5-carboxylate -> CO2 + (R)-Allantoin | cytosol | - | - | -
rxn01858_c: Deoxyadenosine aminohydrolase | H2O + H+ + Deoxyadenosine -> NH3 + Deoxyinosine | cytosol | 3.5.4.4 | 1423745_._3_._peg_._745 | -
rxn01137_c: Adenosine aminohydrolase | H2O + H+ + Adenosine -> NH3 + Inosine | cytosol | 3.5.4.4 | 1423745_._3_._peg_._745 | -